A KEGG organism pathway
Organism: Thermococcus sp. AM4 (Prokaryotes > Archaea > Methanobacteriota > Thermococcus)
Projected from a reference pathway through KEGG orthologs, so not all of it need apply to this organism.

## Genes
  TAM4_606: RNA-binding protein, containing S1 domain [K07573]
  TAM4_309: Probable exosome complex RNA-binding protein 1 [K03679]
  TAM4_195: exosome complex exonuclease RRP43 [K12589]
  TAM4_251: Exosome complex exonuclease 1 [K11600]
  TAM4_1197: Enolase [K01689; EC 4.2.1.11]
  TAM4_204: Enolase [K01689; EC 4.2.1.11]
  TAM4_8: Cold-shock DEAD-box protein A [K05592; EC 5.6.2.7]
  TAM4_243: hydrolase, metallo-beta-lactamase superfamily [K12574; EC 3.1.-.-]
  TAM4_1352: Thermosome, alpha subunit [K04077; EC 5.6.1.7]
  TAM4_436: Thermosome subunit alpha [K04077; EC 5.6.1.7]

The pathway described above: RNA degradation - Thermococcus sp. AM4
KEGG pathway tha03018
Class: Genetic Information Processing > Folding, sorting and degradation
